Lactobacillus plantarum strain Zhang-LL (Tjmoutinho/Lactobacillus): beta-Alanine metabolism
Organism: Lactiplantibacillus plantarum
4 reactions and 4 genes.
The model file names no subsystems; reactions are grouped by the subsystem or pathway that their identifiers have in BiGG, VMH, KEGG or MetaCyc, so a group may be only a fragment of its pathway.

1. N-Acetyl-beta-alanine amidohydrolase, EC 3.5.1.21
   H2O + N-Acetyl-beta-alanine <-> Acetate + beta-Alanine  (cytosol)
   Genes: 1590_._185_._peg_._440

2. 3-aminopropanal:NAD+ oxidoreductase, EC 1.2.1.-, 1.2.1.19, 1.2.1.3
   NADH + 2 H+ + beta-Alanine <-> H2O + NAD + 3-Aminopropanal  (cytosol)
   Genes: 1590_._185_._peg_._41

3. beta-alanyl-CoA ammonia-lyase (acryloyl-CoA-forming), EC 4.3.1.6
   beta-Alanyl-CoA <-> NH3 + Acrylyl-CoA  (cytosol)
   Genes: 1590_._185_._peg_._569

4. L-aspartate 1-carboxy-lyase (beta-alanine-forming), EC 4.1.1.11, 4.1.1.15
   L-Aspartate + H+ -> CO2 + beta-Alanine  (cytosol)
   Genes: 1590_._185_._peg_._2752